AGORA2 Pseudomonas aeruginosa PABL056: Porphyrin and chlorophyll metabolism
Organism: Pseudomonas aeruginosa PABL056
3 reactions and 2 genes.
Reactions are grouped by the subsystem they have in other AGORA2 strains.

1. magnesium-protoporphyrin-IX 13-monomethyl ester,NADPH:oxygen oxidoreductase (hydroxylating)
   H+ + Mg-Protoporphyrin IX 13-monomethyl ester + NADPH + O2 -> H2O + 13(1)-Hydroxy-Mg-protoporphyrin IX 13-monomethyl ester + NADP+  (cytoplasm)
   Genes: WP_019485055.1 or WP_019486600.1
   MetaNetX MNXR83411

2. magnesium-protoporphyrin-IX 13-monomethyl ester,NADPH:oxygen oxidoreductase (hydroxylating)
   H+ + 13(1)-Hydroxy-Mg-protoporphyrin IX 13-monomethyl ester + NADPH + O2 -> 2 H2O + NADP+ + 13(1)-Oxo-Mg-protoporphyrin IX 13-monomethyl ester  (cytoplasm)
   Genes: WP_019485055.1 or WP_019486600.1
   MetaNetX MNXR71165

3. magnesium-protoporphyrin-IX 13-monomethyl ester,NADPH:oxygen oxidoreductase (hydroxylating)
   H+ + NADPH + O2 + 13(1)-Oxo-Mg-protoporphyrin IX 13-monomethyl ester -> Divinylprotochlorophyllide + 2 H2O + NADP+  (cytoplasm)
   Genes: WP_019486600.1 or WP_019485055.1
   MetaNetX MNXR83413

Genes: WP_019485055.1, WP_019486600.1